MAGs_co_1366 (ParkinsonLab/ChickenGIT_modeling): pyrimidine deoxyribonucleotides de novo biosynthesis II
Organism: an organism or community that the file does not name
31 reactions and 2 genes.

1. NAD+ phosphohydrolase, EC 3.6.1.23, 3.6.1.9, 3.6.1.19
   H2O + NAD → 2 H+ + AMP + Nicotinamide ribonucleotide  (cytosol)

2. ATP:2'-deoxy-5-hydroxymethylcytidine-5'-diphosphate phosphotransferase, EC 2.7.4.6
   ATP + 2'-Deoxy-5-hydroxymethylcytidine-5'-diphosphate ⇌ ADP + 2'-Deoxy-5-hydroxymethylcytidine-5'-triphosphate  (cytosol)
   Genes: MAGs_co_1366_fna60_3125_2709

3. ATP:UDP phosphotransferase, EC 2.7.4.6
   ATP + UDP ⇌ ADP + UTP  (cytosol)
   Genes: MAGs_co_1366_fna60_3125_2709

4. Uridine triphosphate pyrophosphohydrolase, EC 3.6.1.23, 3.6.1.9, 3.6.1.19
   H2O + UTP → PPi + 2 H+ + UMP  (cytosol)

5. FAD nucleotidohydrolase, EC 3.6.1.23, 3.6.1.9, 3.6.1.19
   H2O + FAD → 2 H+ + AMP + FMN  (cytosol)

6. TMDSf, EC 2.1.1.45
   5-10-Methylenetetrahydrofolate + dUMP + FMNH2 ⇌ H+ + FMN + Tetrahydrofolate + dTMP  (cytosol)
   Genes: MAGs_co_1366_fna5_22619_21837

7. ATP:dTMP phosphotransferase, EC 2.7.4.12, 2.7.4.13, 2.7.4.9
   H+ + ATP + dTMP ⇌ ADP + dTDP  (cytosol)

8. ATP:dTDP phosphotransferase, EC 2.7.4.6
   ATP + dTDP ⇌ ADP + TTP  (cytosol)
   Genes: MAGs_co_1366_fna60_3125_2709

9. UDP-glucose glucophosphohydrolase, EC 3.6.1.23, 3.6.1.9, 3.6.1.19
   H2O + UDP-glucose → 2 H+ + UMP + Glucose-1-phosphate  (cytosol)

10. ATP:GDP phosphotransferase, EC 2.7.4.6
   ATP + GDP ⇌ ADP + GTP  (cytosol)
   Genes: MAGs_co_1366_fna60_3125_2709

11. ATP:nucleoside-diphosphate phosphotransferase, EC 2.7.4.6
   ATP + NDP ⇌ ADP + NTP  (cytosol)
   Genes: MAGs_co_1366_fna60_3125_2709

12. GTP diphosphohydrolase (diphosphate-forming), EC 3.6.1.23, 3.6.1.9, 3.6.1.19
   H2O + GTP → PPi + 2 H+ + GMP  (cytosol)

13. 3'-phosphoadenylyl-sulfate sulfohydrolase, EC 3.6.1.23, 3.6.1.9, 3.6.1.19
   H2O + 3-phosphoadenylylsulfate → 2 H+ + Adenosine 3-5-bisphosphate + Sulfate  (cytosol)

14. ATP:CDP phosphotransferase, EC 2.7.4.6
   ATP + CDP ⇌ ADP + CTP  (cytosol)
   Genes: MAGs_co_1366_fna60_3125_2709

15. ATP:IDP phosphotransferase, EC 2.7.4.6
   ATP + IDP ⇌ ADP + ITP  (cytosol)
   Genes: MAGs_co_1366_fna60_3125_2709

16. Inosine 5'-triphosphate pyrophosphohydrolase, EC 3.6.1.23, 3.6.1.9, 3.6.1.19
   H2O + ITP → PPi + 2 H+ + IMP  (cytosol)

17. ATP:dADP phosphotransferase, EC 2.7.4.6
   ATP + dADP ⇌ ADP + dATP  (cytosol)
   Genes: MAGs_co_1366_fna60_3125_2709

18. ATP:dGDP phosphotransferase, EC 2.7.4.6
   ATP + dGDP ⇌ ADP + dGTP  (cytosol)
   Genes: MAGs_co_1366_fna60_3125_2709

19. 2'-Deoxyguanosine 5'-triphosphate diphosphohydrolase, EC 3.6.1.23, 3.6.1.9, 3.6.1.19
   H2O + dGTP → PPi + 2 H+ + dGMP  (cytosol)

20. ATP:dCDP phosphotransferase, EC 2.7.4.6
   ATP + dCDP ⇌ ADP + dCTP  (cytosol)
   Genes: MAGs_co_1366_fna60_3125_2709

21. XTP pyrophosphohydrolase, EC 3.6.1.23, 3.6.1.9, 3.6.1.19
   H2O + XTP → PPi + 2 H+ + XMP  (cytosol)

22. Deamino-NAD+ nucleotidohydrolase, EC 3.6.1.23, 3.6.1.9, 3.6.1.19
   H2O + Deamido-NAD → 2 H+ + AMP + Nicotinate ribonucleotide  (cytosol)

23. Dephospho-CoA nucleotidohydrolase, EC 3.6.1.23, 3.6.1.9, 3.6.1.19
   H2O + Dephospho-CoA → 2 H+ + AMP + Phosphopantetheine  (cytosol)

24. ATP:dIDP phosphotransferase, EC 2.7.4.6
   ATP + dIDP ⇌ ADP + dITP  (cytosol)
   Genes: MAGs_co_1366_fna60_3125_2709

25. 2'-Deoxyinosine-5'-triphosphate pyrophosphohydrolase, EC 3.6.1.23, 3.6.1.9, 3.6.1.19
   H2O + dITP → PPi + 2 H+ + dIMP  (cytosol)

26. Dinucleotide nucleotidohydrolase, EC 3.6.1.23, 3.6.1.9, 3.6.1.19
   H2O + Dinucleotide → 2 Mononucleotide  (cytosol)

27. inosine triphosphate pyrophosphatase, EC 3.6.1.23, 3.6.1.9, 3.6.1.19
   H2O + 6-Thioinosine-5'-triphosphate → PPi + H+ + 6-Thioinosine 5'-monophosphate  (cytosol)

28. ATP:dUMP phosphotransferase, EC 2.7.4.12, 2.7.4.13, 2.7.4.9
   H+ + ATP + dUMP ⇌ ADP + dUDP  (cytosol)

29. ATP:dUDP phosphotransferase, EC 2.7.4.6
   ATP + dUDP ⇌ ADP + dUTP  (cytosol)
   Genes: MAGs_co_1366_fna60_3125_2709

30. dUTP nucleotidohydrolase, EC 3.6.1.23, 3.6.1.9, 3.6.1.19
   H2O + dUTP → PPi + 2 H+ + dUMP  (cytosol)

31. 5,10-Methylenetetrahydrofolate:dUMP C-methyltransferase, EC 2.1.1.45
   5-10-Methylenetetrahydrofolate + dUMP → dTMP + Dihydrofolate  (cytosol)
   Genes: MAGs_co_1366_fna5_22619_21837